blankName (QuantitativeBiology/ai-hackathon-humangem): Valine, leucine, and isoleucine metabolism
Organism: Homo sapiens
53 reactions and 68 genes.

1. L-Valine:2-oxoglutarate aminotransferase, EC 2.6.1.42
   AKG + valine => 3-methyl-2-oxobutyrate + glutamate  (cytosol)
   Genes: BCAT1
   Rhea 24813; KEGG R01214; MetaNetX MNXR96230

2. Formation of 2-Hydroxy-Isovalerate, EC 1.1.1.27
   3-methyl-2-oxobutyrate + H+ + NADH <=> NAD+ + 2-Hydroxy-Isovalerate  (cytosol)
   Genes: LDHB or LDHA or LDHC or LDHAL6A or LDHD or LDHAL6B
   Evidence: PMID 1429566
   Note: https://www.springer.com/gp/book/9789400957800

3. L-Leucine:2-oxoglutarate aminotransferase, EC 2.6.1.42
   AKG + isoleucine => 2-oxo-3-methylvalerate + glutamate  (cytosol)
   Genes: BCAT1
   Rhea 18321; KEGG R01090; MetaNetX MNXR96228

4. Formation of 2-Hydroxy-3-Methyl-Valerate, EC 1.1.1.27
   2-oxo-3-methylvalerate + H+ + NADH <=> NAD+ + 2-Hydroxy-3-Methyl-Valerate  (cytosol)
   Genes: LDHB or LDHA or LDHC or LDHAL6A or LDHD or LDHAL6B
   Evidence: PMID 1429566
   Note: https://www.springer.com/gp/book/9789400957800

5. (S)-Methylmalonate semialdehyde:NAD+ oxidoreductase, EC 1.2.1.3
   2-methyl-3-oxopropanoate + H2O + NAD+ => 2 H+ + methylmalonate + NADH  (cytosol)
   Genes: ALDH3A2 or ALDH2 or ALDH1B1 or ALDH9A1 or ALDH7A1
   Evidence: PMID 10947204, 10989432, 1527093, 16683190, 8120000, 8155713, 8634152, 9787093
   Rhea 31043; KEGG R03869; MetaNetX MNXR105358, MNXR95762

6. L-Leucine:2-oxoglutarate aminotransferase, EC 2.6.1.42, 2.6.1.6
   AKG + leucine => 4-methyl-2-oxopentanoate + glutamate  (cytosol)
   Genes: BCAT1
   Rhea 18321; KEGG R01090; MetaNetX MNXR96229

7. MAR06924, EC 1.13.11.-
   4-methyl-2-oxopentanoate + O2 => beta-hydroxy-beta-methylbutyrate + CO2  (cytosol)
   Genes: ALOXE3 or ALOX12B or IDO2
   Evidence: PMID 11027593, 11027593, 11027593, 11027593
   MetaNetX MNXR103504

8. MAR06925, EC 1.1.1.-
   4-methyl-2-oxopentanoate + H+ + NADH <=> alpha-hydroxyisocaproic acid + NAD+  (cytosol)
   Genes: HSD17B14 or HSD3B7 or DHRS2 or HTATIP2 or RDH10 or MDH1B or RDH12 or CBR4 or CTBP1 or RDH13 or BDH2 or HSD11B1L or SDR9C7 or SDR16C5 or HSD11B2 or SDR42E2 or SDR42E1 or WWOX or AKR1C1 or ADH5 or AKR1B10 or HSD17B11 or AKR1C4 or HSD17B8 or AKR1B15 or RDH14
   Evidence: PMID 6434570, 6688766
   MetaNetX MNXR103647

9. MAR06927, EC 6.4.1.4
   2-methylglutaconic acid + CoA + H+ <=> 2-methylglutaconyl-CoA + H2O  (mitochondria)
   Genes: MCCC1 and MCCC2
   Evidence: PMID 7059658
   MetaNetX MNXR103681

10. MAR06926, EC 6.4.1.4
   2-methylglutaconyl-CoA + ADP + H+ + Pi <=> ATP + HCO3- + tiglyl-CoA  (mitochondria)
   Genes: MCCC1 and MCCC2
   Evidence: PMID 7059658
   MetaNetX MNXR103680

11. propanoyl-CoA:carbon-dioxide ligase (ADP-forming), EC 6.4.1.3
   ATP + HCO3- + propanoyl-CoA => ADP + H+ + methylmalonyl-CoA + Pi  (mitochondria)
   Genes: PCCB and PCCA
   Evidence: PMID 2740237, 6765947
   Rhea 23721, 23720; KEGG R01859; MetaNetX MNXR103100

12. Methylmalonyl-CoA epimerase, EC 5.1.99.1
   methylmalonyl-CoA => (R)-methylmalonyl-CoA  (mitochondria)
   Genes: MCEE
   Evidence: PMID 11481338, 2862845, 3071715, 13934211, 11481338
   Rhea 20555, 20553; KEGG R02765; MetaNetX MNXR101657

13. (R)-Methylmalonyl-CoA CoA-carbonylmutase, EC 5.4.99.2
   (R)-methylmalonyl-CoA => succinyl-CoA  (mitochondria)
   Genes: MMUT
   Evidence: PMID 2453061, 6124211, 9285782
   Rhea 22889, 22888; KEGG R00833; MetaNetX MNXR101661

14. (S)-methylmalonyl-CoA carboxy-lyase (propanoyl-CoA-forming), EC 4.1.1.9
   H+ + methylmalonyl-CoA => CO2 + propanoyl-CoA  (mitochondria)
   Genes: MLYCD
   Rhea 21396; KEGG R00923; MetaNetX MNXR101656

15. Propionyladenylate:CoA propionyltransferase, EC 6.2.1.1, 6.2.1.17
   AMP + H+ + propanoyl-CoA <=> CoA + propinol adenylate  (mitochondria)
   Genes: ACSS3 or ACSS2 or ACSS1
   Evidence: PMID 10843999, 1924964, 2009071, 2884217, 7341659
   KEGG R00926; MetaNetX MNXR105315, MNXR106754

16. (S)-Methylmalonyl Coenzyme A Hydrolase, EC 3.1.2.17
   H2O + methylmalonyl-CoA <=> CoA + H+ + methylmalonate  (mitochondria)
   Evidence: PMID 3071714, 6885824
   MetaNetX MNXR105351

17. (S)-Methylmalonyl-CoA hydrolase, EC 3.1.2.17, 1.2.1.18
   CoA + H+ + methylmalonate => (R)-methylmalonyl-CoA + H2O  (mitochondria)
   Genes: ALDH6A1
   Evidence: PMID 3071714, 6885824
   Rhea 17345; KEGG R02764; MetaNetX MNXR105351

18. 3-Methylcrotonoyl-CoA:carbon-dioxide ligase (ADP-forming), EC 6.4.1.4
   3-methylcrotonyl-CoA + ATP + HCO3- => 3-methylglutaconyl-CoA + ADP + H+ + Pi  (mitochondria)
   Genes: MCCC1 and MCCC2
   Evidence: PMID 11401427
   Rhea 13589; KEGG R04138; MetaNetX MNXR101411

19. (S)-3-Hydroxy-3-methylglutaryl-CoA hydro-lyase (trans-3-methylglutaconyl-CoA-forming), EC 4.2.1.18
   3-methylglutaconyl-CoA + H2O <=> HMG-CoA  (mitochondria)
   Genes: AUH
   Evidence: PMID 3071703
   Rhea 21536; KEGG R02085; MetaNetX MNXR101513, MNXR107307

20. Formation of 3-Methyl-Glutaconate
   3-methylglutaconyl-CoA + H2O => CoA + H+ + 3-Methyl-Glutaconate  (mitochondria)
   Evidence: PMID 7603789
   Note: ISBN:9789400957800

21. (2S,3S)-3-Hydroxy-2-methylbutanoyl-CoA hydro-liase, EC 4.2.1.17
   H2O + tiglyl-CoA => (S)-3-hydroxy-2-methylbutyryl-CoA  (mitochondria)
   Genes: ECHS1
   Evidence: PMID 10671535, 12467702
   Rhea 31119; KEGG R04204; MetaNetX MNXR97894

22. (2S,3S)-3-hydroxy-2-methylbutanoyl-CoA:NAD+ oxidoreductase, EC 1.1.1.178, 1.1.1.35
   (S)-3-hydroxy-2-methylbutyryl-CoA + NAD+ <=> 2-methylacetoacetyl-CoA + H+ + NADH  (mitochondria)
   Genes: HSD17B10 or HADH
   Evidence: PMID 10329704, 7639524, 8687463
   Rhea 13281; KEGG R04203; MetaNetX MNXR100550

23. acetyl-CoA:propanoyl-CoA 2-C-acetyltransferase, EC 2.3.1.16
   2-methylacetoacetyl-CoA + CoA => acetyl-CoA + propanoyl-CoA  (mitochondria)
   Genes: HADHA and HADHB and ACAA2
   Evidence: PMID 10064897, 1121274, 15043762, 2575092, 6378901, 7958339
   Rhea 30719; KEGG R00927; MetaNetX MNXR95195

24. Acetylation of Isoleucine
   acetyl-CoA + isoleucine => CoA + H+ + Acetyl Isoleucine (Chemspider Id: 9964364)  (mitochondria)
   Evidence: PMID 24816252

25. Acetylation of Leucine
   acetyl-CoA + leucine => CoA + H+ + N-Acetylleucine  (mitochondria)
   Evidence: PMID 24816252

26. Formation of 2-Methyl-3-Hydroxy-Butyrate
   (S)-3-hydroxy-2-methylbutyryl-CoA + H2O => CoA + H+ + 2-Methyl-3-Hydroxy-Butyrate  (mitochondria)
   Evidence: PMID 10755375, 1861461, 8487503
   Note: ISBN:9789400957800

27. (S)-3-Hydroxyisobutyryl-CoA hydro-lyase, EC 4.2.1.17
   H2O + methacrylyl-CoA => 3-hydroxyisobutyryl-CoA  (mitochondria)
   Genes: ECHS1
   Evidence: PMID 10671535, 12467702
   Rhea 31175; KEGG R04224; MetaNetX MNXR97885

28. 3-Hydroxy-2-methylpropanoyl-CoA hydrolase, EC 3.1.2.4
   3-hydroxyisobutyryl-CoA + H2O => 3-hydroxyisobutyrate + CoA + H+  (mitochondria)
   Genes: HIBCH
   Evidence: PMID 11580916, 8188708, 8824301
   Rhea 20888; KEGG R03352; MetaNetX MNXR108112, MNXR94891

29. 3-Hydroxy-2-methylpropanoate:NAD+ oxidoreductase, EC 1.1.1.31, 1.1.1.35
   3-hydroxyisobutyrate + NAD+ => 2-methyl-3-oxopropanoate + H+ + NADH  (mitochondria)
   Genes: HSD17B10 or HIBADH or HADH
   Evidence: PMID 10329704, 10989433, 16466957, 16794601, 6773478, 8313870, 8687463
   Rhea 17681; KEGG R02047; MetaNetX MNXR100634

30. MAR03761, EC 1.2.1.18
   2-methyl-3-oxopropanoate + CoA + NAD+ => (R)-methylmalonyl-CoA + H+ + NADH  (mitochondria)
   Genes: ALDH6A1
   Evidence: PMID 10989432, 2768248
   KEGG R03381; MetaNetX MNXR101668, MNXR108132

31. 2-Methyl-3-oxopropanoate:NAD+ oxidoreductase (CoA-propanoylating), EC 1.2.1.27
   2-methyl-3-oxopropanoate + CoA + NAD+ => CO2 + NADH + propanoyl-CoA  (mitochondria)
   Genes: ALDH6A1
   Evidence: PMID 10989432, 1527093, 2768248, 8120000
   Rhea 20804; KEGG R00922; MetaNetX MNXR101662

32. L-3-amino-isobutanoate:2-oxoglutarate aminotransferase, EC 2.6.1.22
   2-methyl-3-oxopropanoate + glutamate <=> AKG + L-3-amino-isobutanoate  (mitochondria)
   Genes: ABAT
   Rhea 13993; KEGG R04188; MetaNetX MNXR108721, MNXR94851

33. L-Valine:2-oxoglutarate aminotransferase, EC 2.6.1.42
   AKG + valine => 3-methyl-2-oxobutyrate + glutamate  (mitochondria)
   Genes: BCAT2
   Evidence: PMID 12234469, 12504794, 8938168, 9681479, 974100
   Rhea 24813; KEGG R01214; MetaNetX MNXR96230

34. MAR20174, EC 1.2.4.4
   3-methyl-2-oxobutyrate + H+ + thiamin-PP => CO2 + 2-(2-methyl-1-hydroxypropyl)thiamine diphosphate  (mitochondria)
   Genes: BCKDHA and BCKDHB
   Evidence: PMID 29752936
   KEGG R07599; MetaNetX MNXR145675

35. 3-methyl-2-oxobutanoate:[dihydrolipoyllysine-residue (2-methylpropanoyl)transferase] lipoyllysine 2-oxidoreductase (decarboxylating, acceptor-2-methylpropanoylating), EC 1.2.4.4
   lipoamide + 2-(2-methyl-1-hydroxypropyl)thiamine diphosphate => S-(2-methylpropanoyl)-dihydrolipoamide + thiamin-PP  (mitochondria)
   Genes: BCKDHB and DBT and BCKDHA
   Evidence: PMID 11839747, 12387880, 15576032
   KEGG R07600; MetaNetX MNXR142260, MNXR183199

36. 2-methylpropanoyl-CoA:enzyme N6-(dihydrolipoyl)lysine S-(2-methylpropanoyl)transferase, EC 2.3.1.168
   CoA + S-(2-methylpropanoyl)-dihydrolipoamide <=> dihydrolipoamide + isobutyryl-CoA  (mitochondria)
   Genes: DBT
   Evidence: PMID 9665099, 2699399, 9665099, 2699399
   Rhea 18865; KEGG R02662; MetaNetX MNXR107649, MNXR97451

37. MAR20175, EC 1.2.4.4
   2-oxo-3-methylvalerate + H+ + thiamin-PP => CO2 + 2-(2-methyl-1-hydroxybutyl)thiamine diphosphate  (mitochondria)
   Genes: BCKDHA and BCKDHB
   Evidence: PMID 29752936
   KEGG R07603; MetaNetX MNXR145677

38. (S)-3-Methyl-2-oxopentanoate:[dihydrolipoyllysine-residue (2-methylpropanoyl)transferase] lipoyllysine 2-oxidoreductase (decarboxylating, acceptor-2-methylpropanoylating), EC 1.2.4.4
   lipoamide + 2-(2-methyl-1-hydroxybutyl)thiamine diphosphate => S-(2-methylbutanoyl)-dihydrolipoamide + thiamin-PP  (mitochondria)
   Genes: BCKDHB and DBT and BCKDHA
   Evidence: PMID 11839747, 12387880, 15576032
   KEGG R04225; MetaNetX MNXR108745, MNXR94911

39. (S)-2-methylbutanoyl-CoA:enzyme N6-(dihydrolipoyl)lysine S-(2-methylbutanoyl)transferase, EC 2.3.1.168
   CoA + S-(2-methylbutanoyl)-dihydrolipoamide => 2-methylbutyryl-CoA + dihydrolipoamide  (mitochondria)
   Genes: DBT
   Evidence: PMID 1943690
   KEGG R03174; MetaNetX MNXR108002, MNXR97450

40. MAR20176, EC 1.2.4.4
   4-methyl-2-oxopentanoate + H+ + thiamin-PP => CO2 + 2-(3-methyl-1-hydroxybutyl)thiamine diphosphate  (mitochondria)
   Genes: BCKDHA and BCKDHB
   Evidence: PMID 29752936
   KEGG R07601; MetaNetX MNXR145679

41. 4-methyl-2-oxopentanoate:[dihydrolipoyllysine-residue (2-methylpropanoyl)transferase] lipoyllysine 2-oxidoreductase (decarboxylating, acceptor-2-methylpropanoylating), EC 1.2.4.4
   lipoamide + 2-(3-methyl-1-hydroxybutyl)thiamine diphosphate => S-(3-methylbutanoyl)-dihydrolipoamide + thiamin-PP  (mitochondria)
   Genes: BCKDHB and DBT and BCKDHA
   Evidence: PMID 11839747, 12387880, 15576032
   KEGG R07602; MetaNetX MNXR144603, MNXR183200

42. 3-methylbutanoyl-CoA:enzyme N6-(dihydrolipoyl)lysine S-(3-methylbutanoyl)transferase, EC 2.3.1.168
   CoA + S-(3-methylbutanoyl)-dihydrolipoamide => dihydrolipoamide + isovaleryl-CoA  (mitochondria)
   Genes: DBT
   Evidence: PMID 1943690
   Rhea 25177; KEGG R04097, R01651; MetaNetX MNXR108654, MNXR97452

43. MAR03792, EC 2.6.1.22, 2.6.1.40
   2-methyl-3-oxopropanoate + glutamate <=> AKG + D-3-amino-isobutanoate  (mitochondria)
   Genes: AGXT2 or ABAT
   Evidence: PMID 5773299
   KEGG R02048; MetaNetX MNXR105346

44. L-Leucine:2-oxoglutarate aminotransferase, EC 2.6.1.42
   AKG + isoleucine => 2-oxo-3-methylvalerate + glutamate  (mitochondria)
   Genes: BCAT2
   Evidence: PMID 12234469, 12504794, 8938168, 9681479, 974100
   Rhea 18321; KEGG R01090; MetaNetX MNXR96228, MNXR96229

45. L-Leucine:2-oxoglutarate aminotransferase, EC 2.6.1.42, 2.6.1.6
   AKG + leucine => 4-methyl-2-oxopentanoate + glutamate  (mitochondria)
   Genes: BCAT2
   Evidence: PMID 12234469, 12504794, 8938168, 9681479, 974100
   Rhea 18321; KEGG R01090; MetaNetX MNXR96229

46. (S)-Methylmalonate semialdehyde:NAD+ oxidoreductase, EC 1.2.1.3, 1.2.3.1
   2-methyl-3-oxopropanoate + H2O + NAD+ => 2 H+ + methylmalonate + NADH  (mitochondria)
   Genes: ALDH3A2 or ALDH2 or ALDH1B1 or AOX1 or ALDH9A1 or ALDH7A1
   Evidence: PMID 10947204, 10989432, 1527093, 16683190, 8120000, 8155713, 8634152, 9787093
   Rhea 31043; KEGG R03869; MetaNetX MNXR105358, MNXR95762

47. (S)-Methylmalonate semialdehyde:oxygen oxidoreductase, EC 1.2.3.1
   2-methyl-3-oxopropanoate + H2O + O2 => H+ + H2O2 + methylmalonate  (cytosol)
   Genes: AOX1
   Evidence: PMID 11569919, 16143537
   KEGG R03871; MetaNetX MNXR105359, MNXR108490

48. Methylmalonyl Coenzyme A Decarboxylase, EC 4.1.1.9
   H+ + methylmalonyl-CoA => CO2 + propanoyl-CoA  (cytosol)
   Genes: MLYCD
   Evidence: PMID 12123667, 12955715
   MetaNetX MNXR101656

49. Methylmalonyl Coenzyme A Decarboxylase, Peroxisomal, EC 4.1.1.9
   H+ + methylmalonyl-CoA => CO2 + propanoyl-CoA  (peroxisome)
   Genes: MLYCD
   Evidence: PMID 12123667, 12955715
   MetaNetX MNXR101656

50. Glycine N-Acyltransferase, Phenylacetate, EC 2.3.1.13
   glycine + phenylacetyl-CoA => CoA + H+ + Phenylacetylglycine_phacgly  (cytosol)

51. Formation of 3-Hydroxy-3-Methyl-Glutarate
   H2O + HMG-CoA => CoA + H+ + 3-Hydroxy-3-Methyl-Glutarate  (cytosol)
   Evidence: PMID 11755680, 20470824
   Note: https://www.springer.com/gp/book/9789400957800

52. Formation of 3-Methyl-Glutarate
   H+ + NADPH + 3-Methyl-Glutaconate => NADP+ + 3-Methyl-Glutarate  (cytosol)
   Evidence: PMID 20882351, 21050883
   Note: ISBN:9789400957800

53. Formation of 3-Hydroxy-Isovalerate
   H2O + 3-Hydroxyisovaleryl Coenzyme A => CoA + H+ + 3-Hydroxyisovaleric Acid  (mitochondria)
   Evidence: PMID 4684367, 7116632
   Note: ISBN:9783642157196;https://www.springer.com/gp/book/9789400957800